Cardiolipin Biosynthesis CL(15:0/i-17:0/i-17:0/i-20:0) (SMP0223265, PW224958)

Organism: Homo sapiens
Category: Metabolic

Summary
Cardiolipin (CL) is an important component of the inner mitochondrial membrane where it constitutes about 20% of the total lipid composition. It is essential for the optimal function of numerous enzymes that are involved in mitochondrial energy metabolism (Wikipedia). Cardiolipin biosynthesis occurs mainly in the mitochondria, but there also exists an alternative synthesis route for CDP-diacylglycerol that takes place in the endoplasmic reticulum. This second route may supplement this pathway. All membrane-localized enzymes are coloured dark green in the image. First, dihydroxyacetone phosphate (or glycerone phosphate) from glycolysis is used by the cytosolic enzyme glycerol-3-phosphate dehydrogenase [NAD(+)] to synthesize sn-glycerol 3-phosphate. Second, the mitochondrial outer membrane enzyme glycerol-3-phosphate acyltransferase esterifies an acyl-group to the sn-1 position of sn-glycerol 3-phosphate to form 1-acyl-sn-glycerol 3-phosphate (lysophosphatidic acid or LPA). Third, the enzyme 1-acyl-sn-glycerol-3-phosphate acyltransferase converts LPA into phosphatidic acid (PA or 1,2-diacyl-sn-glycerol 3-phosphate) by esterifying an acyl-group to the sn-2 position of the glycerol backbone. PA is then transferred to the inner mitochondrial membrane to continue cardiolipin synthesis. Fourth, magnesium-dependent phosphatidate cytidylyltransferase catalyzes the conversion of PA into CDP-diacylglycerol. Fifth, CDP-diacylglycerol--glycerol-3-phosphate 3-phosphatidyltransferase synthesizes phosphatidylglycerophosphate (PGP). Sixth, phosphatidylglycerophosphatase and protein-tyrosine phosphatase dephosphorylates PGP to form phosphatidylglycerol (PG). Last, cardiolipin synthase catalyzes the synthesis of cardiolipin by transferring a phosphatidyl group from a second CDP-diacylglycerol to PG. It requires a divalent metal cation cofactor.

Proteins
Glycerol-3-phosphate dehydrogenase [NAD(+)], cytoplasmic (GPD1, P21695); 1-Acyl-sn-glycerol-3-phosphate acyltransferase epsilon (AGPAT5, Q9NUQ2); Phosphatidate cytidylyltransferase 2 (CDS2, O95674); CDP-diacylglycerol--glycerol-3-phosphate 3-phosphatidyltransferase, mitochondrial (PGS1, Q32NB8); Phosphatidylglycerophosphatase and protein-tyrosine phosphatase 1 (PTPMT1, Q8WUK0); Cardiolipin synthase (CRLS1, Q9UJA2); Glycerol-3-phosphate acyltransferase

Genes in the diagram
GPAM

Metabolites
CDP-DG(15:0/15:0); Coenzyme A; Cytidine monophosphate; Cytidine triphosphate; Dihydroxyacetone phosphate; Glycerol 3-phosphate; Hydrogen Ion; LysoPA(15:0/0:0); NAD; NADH; Oleoyl-CoA; PA(15:0/15:0); PG(16:0/16:0); PGP(15:0/15:0); Phosphate; Pyrophosphate; Tetradecanoyl-CoA ; Water

Reactions among these elements
1. Dihydroxyacetone phosphate + NADH => Glycerol 3-phosphate + NAD; catalysed by Glycerol-3-phosphate dehydrogenase [NAD(+)], cytoplasmic (GPD1)
2. CDP-DG(15:0/15:0) + Glycerol 3-phosphate => PGP(15:0/15:0) + Cytidine monophosphate; catalysed by CDP-diacylglycerol--glycerol-3-phosphate 3-phosphatidyltransferase, mitochondrial

References
PMID 16678169, PMID 21173190, PMID 22409430, PMID 18238778, PMID 16460752, PMID 24549054, PMID 7772607, PMID 14702039, PMID 17974005